One subsystem of pcSecKmarx_NG (edkerk/pcSecYeastSpecies), a genome-scale metabolic model of an organism or community that the file does not name: 21501 reactions and 269 genes (part 16 of 104).
The model file names no subsystems; reactions are grouped by the subsystem or pathway that their identifiers have in BiGG, VMH, KEGG or MetaCyc, so a group may be only a fragment of its pathway.

reaction | equation | compartment | EC | gene rule | PMID
KLMA_40087_OG_M1_M8_COPII_common_ERGLA_Sec12p_Sar1p_Sec23p_Sec24p_Erv29p COPII formation | KLMA_40087_OG_M1_M8_COP_coated [endoplasmic reticulum] -> KLMA 40087 OG M1 M8 COP coated [cytoplasm] | several | - | - | -
KLMA_40087_OG_M1_M8_COPII_common_ERGLA_Ypt1p_Uso1p_bug1p_Bet3p_Bet5p_Trs20p_Trs23p_Trs31p_Trs33p COPII fusion | H2O [cytoplasm] + GTP [cytoplasm] + KLMA 40087 OG M1 M8 COP coated [cytoplasm] -> H+ [cytoplasm] + phosphate [cytoplasm] + GDP [cytoplasm] + KLMA 40087 OG M1 M8[Golgi] [Golgi] | several | - | - | -
KLMA 40087 OG M1 M9 ERAD misfold sec Kar2p complex | 15 H2O[endoplasmic reticulum] + 15 ATP [endoplasmic reticulum] + KLMA_40087_OG_M1_M9 [endoplasmic reticulum] -> 15 H+[endoplasmic reticulum] + 15 phosphate [endoplasmic reticulum] + 15 ADP [endoplasmic reticulum] + KLMA_40087_OG_M1_M9_misf [endoplasmic reticulum] | several | - | - | -
KLMA_40087_OG_M1_M9_ER demanosylation_s_ERAD3A_sec_Mns1p_complex | H2O[endoplasmic reticulum] + KLMA_40087_OG_M1_M9_misf_G1 [endoplasmic reticulum] -> D-mannose [endoplasmic reticulum] + KLMA_40087_OG_M1_M9_misf_G2 [endoplasmic reticulum] | several | - | - | -
KLMA_40087_OG_M1_M9_ERNG_FL_NG_Htm1p_Pdi1P complex ER demanosylation | H2O[endoplasmic reticulum] + KLMA_40087_OG_M1_M9_misf_G2 [endoplasmic reticulum] -> D-mannose [endoplasmic reticulum] + KLMA_40087_OG_M1_M9_misf_G3 [endoplasmic reticulum] | several | - | - | -
KLMA 40087 OG M1 M9 cycle accumulation sec acc kar2p complex | 150 H2O[endoplasmic reticulum] + 150 ATP [endoplasmic reticulum] + KLMA_40087_OG_M1_M9_misf2 [endoplasmic reticulum] -> 150 H+[endoplasmic reticulum] + 150 phosphate [endoplasmic reticulum] + 150 ADP [endoplasmic reticulum] + KLMA_40087_OG_M1_M9_misfolding_acc [endoplasmic reticulum] | several | - | - | -
KLMA 40096 ERAD misfold sec Kar2p complex | 14 H2O[endoplasmic reticulum] + 14 ATP [endoplasmic reticulum] + KLMA_40096 [endoplasmic reticulum] -> 14 H+[endoplasmic reticulum] + 14 phosphate [endoplasmic reticulum] + 14 ADP [endoplasmic reticulum] + KLMA_40096_misf [endoplasmic reticulum] | several | - | - | -
KLMA 40096 cycle accumulation sec acc kar2p complex | 140 H2O[endoplasmic reticulum] + 140 ATP [endoplasmic reticulum] + KLMA_40096_misf2 [endoplasmic reticulum] -> 140 H+[endoplasmic reticulum] + 140 phosphate [endoplasmic reticulum] + 140 ADP [endoplasmic reticulum] + KLMA_40096_misfolding_acc [endoplasmic reticulum] | several | - | - | -
KLMA_40096_COPII_TransM_ERGL1B_sec_Sec12p_Sar1p_Sec23p_Sec24p_Bet1p_Bos1p_complex Pre budding complex forming for soluble proteins | H2O[endoplasmic reticulum] + GTP [endoplasmic reticulum] + KLMA_40096 [endoplasmic reticulum] -> H+[endoplasmic reticulum] + GDP [endoplasmic reticulum] + phosphate [endoplasmic reticulum] + KLMA_40096_COP_coated [endoplasmic reticulum] | several | - | - | -
KLMA_40096_COPII_common_ERGLA_Sec12p_Sar1p_Sec23p_Sec24p_Erv29p COPII formation | KLMA_40096_COP_coated [endoplasmic reticulum] -> KLMA 40096 COP coated [cytoplasm] | several | - | - | -
KLMA_40096_COPII_common_ERGLA_Ypt1p_Uso1p_bug1p_Bet3p_Bet5p_Trs20p_Trs23p_Trs31p_Trs33p COPII fusion | H2O [cytoplasm] + GTP [cytoplasm] + KLMA 40096 COP coated [cytoplasm] -> H+ [cytoplasm] + phosphate [cytoplasm] + GDP [cytoplasm] + KLMA_40096[Golgi] [Golgi] | several | - | - | -
KLMA 40103 ERAD misfold sec Kar2p complex | 22 H2O[endoplasmic reticulum] + 22 ATP [endoplasmic reticulum] + KLMA_40103 [endoplasmic reticulum] -> 22 H+[endoplasmic reticulum] + 22 phosphate [endoplasmic reticulum] + 22 ADP [endoplasmic reticulum] + KLMA_40103_misf [endoplasmic reticulum] | several | - | - | -
KLMA 40103 cycle accumulation sec acc kar2p complex | 220 H2O[endoplasmic reticulum] + 220 ATP [endoplasmic reticulum] + KLMA_40103_misf2 [endoplasmic reticulum] -> 220 H+[endoplasmic reticulum] + 220 phosphate [endoplasmic reticulum] + 220 ADP [endoplasmic reticulum] + KLMA_40103_misfolding_acc [endoplasmic reticulum] | several | - | - | -
KLMA_40103_COPII_TransM_ERGL1B_sec_Sec12p_Sar1p_Sec23p_Sec24p_Bet1p_Bos1p_complex Pre budding complex forming for soluble proteins | H2O[endoplasmic reticulum] + GTP [endoplasmic reticulum] + KLMA_40103 [endoplasmic reticulum] -> H+[endoplasmic reticulum] + GDP [endoplasmic reticulum] + phosphate [endoplasmic reticulum] + KLMA_40103_COP_coated [endoplasmic reticulum] | several | - | - | -
KLMA_40103_COPII_common_ERGLA_Sec12p_Sar1p_Sec23p_Sec24p_Erv29p COPII formation | KLMA_40103_COP_coated [endoplasmic reticulum] -> KLMA 40103 COP coated [cytoplasm] | several | - | - | -
KLMA_40103_COPII_common_ERGLA_Ypt1p_Uso1p_bug1p_Bet3p_Bet5p_Trs20p_Trs23p_Trs31p_Trs33p COPII fusion | H2O [cytoplasm] + GTP [cytoplasm] + KLMA 40103 COP coated [cytoplasm] -> H+ [cytoplasm] + phosphate [cytoplasm] + GDP [cytoplasm] + KLMA_40103[Golgi] [Golgi] | several | - | - | -
KLMA 40111 ERAD misfold sec Kar2p complex | 10 H2O[endoplasmic reticulum] + 10 ATP [endoplasmic reticulum] + KLMA_40111 [endoplasmic reticulum] -> 10 H+[endoplasmic reticulum] + 10 phosphate [endoplasmic reticulum] + 10 ADP [endoplasmic reticulum] + KLMA_40111_misf [endoplasmic reticulum] | several | - | - | -
KLMA 40111 cycle accumulation sec acc kar2p complex | 100 H2O[endoplasmic reticulum] + 100 ATP [endoplasmic reticulum] + KLMA_40111_misf2 [endoplasmic reticulum] -> 100 H+[endoplasmic reticulum] + 100 phosphate [endoplasmic reticulum] + 100 ADP [endoplasmic reticulum] + KLMA_40111_misfolding_acc [endoplasmic reticulum] | several | - | - | -
KLMA_40111_COPII_TransM_ERGL1B_sec_Sec12p_Sar1p_Sec23p_Sec24p_Bet1p_Bos1p_complex Pre budding complex forming for soluble proteins | H2O[endoplasmic reticulum] + GTP [endoplasmic reticulum] + KLMA_40111 [endoplasmic reticulum] -> H+[endoplasmic reticulum] + GDP [endoplasmic reticulum] + phosphate [endoplasmic reticulum] + KLMA_40111_COP_coated [endoplasmic reticulum] | several | - | - | -
KLMA_40111_COPII_common_ERGLA_Sec12p_Sar1p_Sec23p_Sec24p_Erv29p COPII formation | KLMA_40111_COP_coated [endoplasmic reticulum] -> KLMA 40111 COP coated [cytoplasm] | several | - | - | -
KLMA_40111_COPII_common_ERGLA_Ypt1p_Uso1p_bug1p_Bet3p_Bet5p_Trs20p_Trs23p_Trs31p_Trs33p COPII fusion | H2O [cytoplasm] + GTP [cytoplasm] + KLMA 40111 COP coated [cytoplasm] -> H+ [cytoplasm] + phosphate [cytoplasm] + GDP [cytoplasm] + KLMA_40111[Golgi] [Golgi] | several | - | - | -
KLMA 40123 ERAD misfold sec Kar2p complex | 16 H2O[endoplasmic reticulum] + 16 ATP [endoplasmic reticulum] + KLMA_40123 [endoplasmic reticulum] -> 16 H+[endoplasmic reticulum] + 16 phosphate [endoplasmic reticulum] + 16 ADP [endoplasmic reticulum] + KLMA_40123_misf [endoplasmic reticulum] | several | - | - | -
KLMA 40123 cycle accumulation sec acc kar2p complex | 160 H2O[endoplasmic reticulum] + 160 ATP [endoplasmic reticulum] + KLMA_40123_misf2 [endoplasmic reticulum] -> 160 H+[endoplasmic reticulum] + 160 phosphate [endoplasmic reticulum] + 160 ADP [endoplasmic reticulum] + KLMA_40123_misfolding_acc [endoplasmic reticulum] | several | - | - | -
KLMA_40123_COPII_TransM_ERGL1B_sec_Sec12p_Sar1p_Sec23p_Sec24p_Bet1p_Bos1p_complex Pre budding complex forming for soluble proteins | H2O[endoplasmic reticulum] + GTP [endoplasmic reticulum] + KLMA_40123 [endoplasmic reticulum] -> H+[endoplasmic reticulum] + GDP [endoplasmic reticulum] + phosphate [endoplasmic reticulum] + KLMA_40123_COP_coated [endoplasmic reticulum] | several | - | - | -
KLMA_40123_COPII_common_ERGLA_Sec12p_Sar1p_Sec23p_Sec24p_Erv29p COPII formation | KLMA_40123_COP_coated [endoplasmic reticulum] -> KLMA 40123 COP coated [cytoplasm] | several | - | - | -
KLMA_40123_COPII_common_ERGLA_Ypt1p_Uso1p_bug1p_Bet3p_Bet5p_Trs20p_Trs23p_Trs31p_Trs33p COPII fusion | H2O [cytoplasm] + GTP [cytoplasm] + KLMA 40123 COP coated [cytoplasm] -> H+ [cytoplasm] + phosphate [cytoplasm] + GDP [cytoplasm] + KLMA_40123[Golgi] [Golgi] | several | - | - | -
KLMA_40126_ERNG_FLI_NG_Cwh41p_complex ER Glycan trimming I | H2O[endoplasmic reticulum] + KLMA_40126_G3M9 [endoplasmic reticulum] -> D-glucose[endoplasmic reticulum] + KLMA_40126_G2M9 [endoplasmic reticulum] | several | - | - | -
KLMA_40126_ERNG_FLII_NG_Rot2p_complex ER Glycan trimming II | H2O[endoplasmic reticulum] + KLMA_40126_G2M9 [endoplasmic reticulum] -> D-glucose[endoplasmic reticulum] + KLMA_40126_G1M9 [endoplasmic reticulum] | several | - | - | -
KLMA_40126_ERNG_FLIII_NG_Rot2p_complex ER Glycan trimming III | H2O[endoplasmic reticulum] + KLMA_40126_G1M9 [endoplasmic reticulum] -> D-glucose[endoplasmic reticulum] + KLMA_40126_M9 [endoplasmic reticulum] | several | - | - | -
KLMA_40126_ERNG_FLIV_NG_Mns1p_complex ER demanosylation I | H2O[endoplasmic reticulum] + KLMA_40126_M9 [endoplasmic reticulum] -> D-mannose [endoplasmic reticulum] + KLMA_40126_M8 [endoplasmic reticulum] | several | - | - | -
KLMA_40126_M8_COPII_TransM_ERGL1B_sec_Sec12p_Sar1p_Sec23p_Sec24p_Bet1p_Bos1p_complex Pre budding complex forming for soluble proteins | H2O[endoplasmic reticulum] + GTP [endoplasmic reticulum] + KLMA_40126_M8 [endoplasmic reticulum] -> H+[endoplasmic reticulum] + GDP [endoplasmic reticulum] + phosphate [endoplasmic reticulum] + KLMA_40126_M8_COP_coated [endoplasmic reticulum] | several | - | - | -
KLMA_40126_M8_COPII_common_ERGLA_Sec12p_Sar1p_Sec23p_Sec24p_Erv29p COPII formation | KLMA_40126_M8_COP_coated [endoplasmic reticulum] -> KLMA 40126 M8 COP coated [cytoplasm] | several | - | - | -
KLMA_40126_M8_COPII_common_ERGLA_Ypt1p_Uso1p_bug1p_Bet3p_Bet5p_Trs20p_Trs23p_Trs31p_Trs33p COPII fusion | H2O [cytoplasm] + GTP [cytoplasm] + KLMA 40126 M8 COP coated [cytoplasm] -> H+ [cytoplasm] + phosphate [cytoplasm] + GDP [cytoplasm] + KLMA 40126 M8[Golgi] [Golgi] | several | - | - | -
KLMA 40126 M9 ERAD misfold sec Kar2p complex | 6 H2O[endoplasmic reticulum] + 6 ATP [endoplasmic reticulum] + KLMA_40126_M9 [endoplasmic reticulum] -> 6 H+[endoplasmic reticulum] + 6 phosphate [endoplasmic reticulum] + 6 ADP [endoplasmic reticulum] + KLMA_40126_M9_misf [endoplasmic reticulum] | several | - | - | -
KLMA_40126_M9_ER demanosylation_s_ERAD3A_sec_Mns1p_complex | H2O[endoplasmic reticulum] + KLMA_40126_M9_misf_G1 [endoplasmic reticulum] -> D-mannose [endoplasmic reticulum] + KLMA_40126_M9_misf_G2 [endoplasmic reticulum] | several | - | - | -
KLMA_40126_M9_ERNG_FL_NG_Htm1p_Pdi1P complex ER demanosylation | H2O[endoplasmic reticulum] + KLMA_40126_M9_misf_G2 [endoplasmic reticulum] -> D-mannose [endoplasmic reticulum] + KLMA_40126_M9_misf_G3 [endoplasmic reticulum] | several | - | - | -
KLMA 40126 M9 cycle accumulation sec acc kar2p complex | 60 H2O[endoplasmic reticulum] + 60 ATP [endoplasmic reticulum] + KLMA_40126_M9_misf2 [endoplasmic reticulum] -> 60 H+[endoplasmic reticulum] + 60 phosphate [endoplasmic reticulum] + 60 ADP [endoplasmic reticulum] + KLMA_40126_M9_misfolding_acc [endoplasmic reticulum] | several | - | - | -
KLMA 40147 ERAD misfold sec Kar2p complex | 23 H2O[endoplasmic reticulum] + 23 ATP [endoplasmic reticulum] + KLMA_40147 [endoplasmic reticulum] -> 23 H+[endoplasmic reticulum] + 23 phosphate [endoplasmic reticulum] + 23 ADP [endoplasmic reticulum] + KLMA_40147_misf [endoplasmic reticulum] | several | - | - | -
KLMA 40147 cycle accumulation sec acc kar2p complex | 230 H2O[endoplasmic reticulum] + 230 ATP [endoplasmic reticulum] + KLMA_40147_misf2 [endoplasmic reticulum] -> 230 H+[endoplasmic reticulum] + 230 phosphate [endoplasmic reticulum] + 230 ADP [endoplasmic reticulum] + KLMA_40147_misfolding_acc [endoplasmic reticulum] | several | - | - | -
KLMA_40147_COPII_TransM_ERGL1B_sec_Sec12p_Sar1p_Sec23p_Sec24p_Bet1p_Bos1p_complex Pre budding complex forming for soluble proteins | H2O[endoplasmic reticulum] + GTP [endoplasmic reticulum] + KLMA_40147 [endoplasmic reticulum] -> H+[endoplasmic reticulum] + GDP [endoplasmic reticulum] + phosphate [endoplasmic reticulum] + KLMA_40147_COP_coated [endoplasmic reticulum] | several | - | - | -
KLMA_40147_COPII_common_ERGLA_Sec12p_Sar1p_Sec23p_Sec24p_Erv29p COPII formation | KLMA_40147_COP_coated [endoplasmic reticulum] -> KLMA 40147 COP coated [cytoplasm] | several | - | - | -
KLMA_40147_COPII_common_ERGLA_Ypt1p_Uso1p_bug1p_Bet3p_Bet5p_Trs20p_Trs23p_Trs31p_Trs33p COPII fusion | H2O [cytoplasm] + GTP [cytoplasm] + KLMA 40147 COP coated [cytoplasm] -> H+ [cytoplasm] + phosphate [cytoplasm] + GDP [cytoplasm] + KLMA_40147[Golgi] [Golgi] | several | - | - | -
KLMA_40152_GPI_removal of the unsaturated acyl chain at the sn-2 position of diacylglycerol to form lyso-GPI_Per1p | H2O[endoplasmic reticulum] + KLMA_40152_GPI_G2 [endoplasmic reticulum] -> oleate [endoplasmic reticulum] + KLMA_40152_GPI_G3 [endoplasmic reticulum] | several | - | - | -
KLMA_40152_GPI_C26 saturated acyl chain is transferred to the sn-2 position_Gup1p | hexacosanoyl-CoA [endoplasmic reticulum] + KLMA_40152_GPI_G3 [endoplasmic reticulum] -> H+[endoplasmic reticulum] + coenzyme A[endoplasmic reticulum] + KLMA_40152_GPI_G4 [endoplasmic reticulum] | several | - | - | -
KLMA_40152_GPI_the lipid moiety is further changed to ceramide consisting of PHS with a hydroxy-C26 fatty acid_Cwh43p_Gpi7p_Mcd4p_complex | ceramide-3(C26) [endoplasmic reticulum] + KLMA_40152_GPI_G4 [endoplasmic reticulum] -> 1,2-diacyl-sn-glycerol[endoplasmic reticulum] + KLMA_40152_GPI_G5 [endoplasmic reticulum] | several | - | - | -
KLMA_40152_GPI_removes a PEtN on the second mannose_Ted1p | H2O[endoplasmic reticulum] + KLMA_40152_GPI_G5 [endoplasmic reticulum] -> O-phosphoethanolamine [endoplasmic reticulum] + KLMA_40152_GPI_G6 [endoplasmic reticulum] | several | - | - | -
KLMA_40152_GPI_G6_M9_ER demanosylation_s_ERAD3A_sec_Mns1p_complex | 2 H2O[endoplasmic reticulum] + KLMA_40152_GPI_G6_M9_misf_G1 [endoplasmic reticulum] -> 2 D-mannose [endoplasmic reticulum] + KLMA_40152_GPI_G6_M9_misf_G2 [endoplasmic reticulum] | several | - | - | -
KLMA_40152_GPI_G6_M9_ERNG_FL_NG_Htm1p_Pdi1P complex ER demanosylation | 2 H2O[endoplasmic reticulum] + KLMA_40152_GPI_G6_M9_misf_G2 [endoplasmic reticulum] -> 2 D-mannose [endoplasmic reticulum] + KLMA_40152_GPI_G6_M9_misf_G3 [endoplasmic reticulum] | several | - | - | -
KLMA 40152 GPI G6 M9 GPImisfoldII | H2O[endoplasmic reticulum] + KLMA_40152_GPI_G6_M9_misf_G3 [endoplasmic reticulum] -> 6-O-2-O-alpha-D-mannosyl-(1-2)-{alpha-D-mannosyl-2-O-((2-aminoethyl)phosphoryl)-(1-2)-alpha-D-mannosyl-(1-6)-2-O-((2-aminoethyl)phosphoryl)-alpha-D-mannosyl-(1-4)-alpha-D-glucosaminyl}-O-inositol-P-ceramide C (C26) [endoplasmic reticulum] + KLMA_40152_GPI_G6_M9_misf_G4 [endoplasmic reticulum] | several | - | - | -
KLMA_30116_GPI_GPI transfer using sugar and lipid dispatched from misfolded GPI protein_GPIR_complex | 6-O-2-O-alpha-D-mannosyl-(1-2)-{alpha-D-mannosyl-2-O-((2-aminoethyl)phosphoryl)-(1-2)-alpha-D-mannosyl-(1-6)-2-O-((2-aminoethyl)phosphoryl)-alpha-D-mannosyl-(1-4)-alpha-D-glucosaminyl}-O-inositol-P-ceramide C (C26) [endoplasmic reticulum] + KLMA_30116 [endoplasmic reticulum] -> H2O[endoplasmic reticulum] + KLMA_30116_GPI_G6 [endoplasmic reticulum] | several | - | - | -
KLMA_30116_GPI_G6_ERNG_NG_OSTC_complex ER N-glycosylation | Glucose(3)Mannose(9)GlucoseNAc(2)-PP-dolichol [endoplasmic reticulum] + KLMA_30116_GPI_G6 [endoplasmic reticulum] -> dolichyl phosphate[endoplasmic reticulum] + KLMA_30116_GPI_G6_G3M9 [endoplasmic reticulum] | several | - | - | -
KLMA_30116_GPI_G6_ERNG_FLI_NG_Cwh41p_complex ER Glycan trimming I | H2O[endoplasmic reticulum] + KLMA_30116_GPI_G6_G3M9 [endoplasmic reticulum] -> D-glucose[endoplasmic reticulum] + KLMA_30116_GPI_G6_G2M9 [endoplasmic reticulum] | several | - | - | -
KLMA_30116_GPI_G6_ERNG_FLII_NG_Rot2p_complex ER Glycan trimming II | H2O[endoplasmic reticulum] + KLMA_30116_GPI_G6_G2M9 [endoplasmic reticulum] -> D-glucose[endoplasmic reticulum] + KLMA_30116_GPI_G6_G1M9 [endoplasmic reticulum] | several | - | - | -
KLMA_30116_GPI_G6_ERNG_FLIII_NG_Rot2p_complex ER Glycan trimming III | H2O[endoplasmic reticulum] + KLMA_30116_GPI_G6_G1M9 [endoplasmic reticulum] -> D-glucose[endoplasmic reticulum] + KLMA_30116_GPI_G6_M9 [endoplasmic reticulum] | several | - | - | -
KLMA_30116_GPI_G6_ERNG_FLIV_NG_Mns1p_complex ER demanosylation I | H2O[endoplasmic reticulum] + KLMA_30116_GPI_G6_M9 [endoplasmic reticulum] -> D-mannose [endoplasmic reticulum] + KLMA_30116_GPI_G6_M8 [endoplasmic reticulum] | several | - | - | -
KLMA_30116_GPI_G6_M8_COPII_GPI_ERGL1C_sec_Sec12p_Sar1p_Sec23p_Sec24p_Emp24p_Erp1p_Erp2p_Erv25p_Bos1p_Bet1p_complex Pre budding complex forming for GPI-anchored proteins | H2O[endoplasmic reticulum] + GTP [endoplasmic reticulum] + KLMA_30116_GPI_G6_M8 [endoplasmic reticulum] -> H+[endoplasmic reticulum] + GDP [endoplasmic reticulum] + phosphate [endoplasmic reticulum] + KLMA_30116_GPI_G6_M8_GPI_G1_COP [endoplasmic reticulum] | several | - | - | -
KLMA_30116_GPI_G6_M8_COPII_GPI_ERGLB_Sec13p_Sec31p_Sec16p_Sed4p_Sec5p_Sec17p COPII formation | KLMA_30116_GPI_G6_M8_GPI_G1_COP [endoplasmic reticulum] -> KLMA 30116 GPI G6 M8 GPI G2 COP [cytoplasm] | several | - | - | -
KLMA_30116_GPI_G6_M8_COPII_GPI_ERGLB_Ypt1p_Uso1p_bug1p_Bet3p_Bet5p_Trs20p_Trs23p_Trs31p_Trs33p COPII fusion | H2O [cytoplasm] + GTP [cytoplasm] + KLMA 30116 GPI G6 M8 GPI G2 COP [cytoplasm] -> H+ [cytoplasm] + phosphate [cytoplasm] + GDP [cytoplasm] + KLMA 30116 GPI G6 M8[Golgi] [Golgi] | several | - | - | -
KLMA 30116 GPI G6 M9 ERAD misfold sec Kar2p complex | 5 H2O[endoplasmic reticulum] + 5 ATP [endoplasmic reticulum] + KLMA_30116_GPI_G6_M9 [endoplasmic reticulum] -> 5 H+[endoplasmic reticulum] + 5 phosphate [endoplasmic reticulum] + 5 ADP [endoplasmic reticulum] + KLMA_30116_GPI_G6_M9_misf [endoplasmic reticulum] | several | - | - | -
KLMA 40152 GPI G6 M9 cycle accumulation sec acc kar2p complex | 60 H2O[endoplasmic reticulum] + 60 ATP [endoplasmic reticulum] + KLMA_40152_GPI_G6_M9_misf2 [endoplasmic reticulum] -> 60 H+[endoplasmic reticulum] + 60 phosphate [endoplasmic reticulum] + 60 ADP [endoplasmic reticulum] + KLMA_40152_GPI_G6_M9_misfolding_acc [endoplasmic reticulum] | several | - | - | -
KLMA_40176_OG_M1_ERNG_FLI_NG_Cwh41p_complex ER Glycan trimming I | 11 H2O[endoplasmic reticulum] + KLMA_40176_OG_M1_G3M9 [endoplasmic reticulum] -> 11 D-glucose[endoplasmic reticulum] + KLMA_40176_OG_M1_G2M9 [endoplasmic reticulum] | several | - | - | -
KLMA_40176_OG_M1_ERNG_FLII_NG_Rot2p_complex ER Glycan trimming II | 11 H2O[endoplasmic reticulum] + KLMA_40176_OG_M1_G2M9 [endoplasmic reticulum] -> 11 D-glucose[endoplasmic reticulum] + KLMA_40176_OG_M1_G1M9 [endoplasmic reticulum] | several | - | - | -
KLMA_40176_OG_M1_ERNG_FLIII_NG_Rot2p_complex ER Glycan trimming III | 11 H2O[endoplasmic reticulum] + KLMA_40176_OG_M1_G1M9 [endoplasmic reticulum] -> 11 D-glucose[endoplasmic reticulum] + KLMA_40176_OG_M1_M9 [endoplasmic reticulum] | several | - | - | -
KLMA_40176_OG_M1_ERNG_FLIV_NG_Mns1p_complex ER demanosylation I | 11 H2O[endoplasmic reticulum] + KLMA_40176_OG_M1_M9 [endoplasmic reticulum] -> 11 D-mannose [endoplasmic reticulum] + KLMA_40176_OG_M1_M8 [endoplasmic reticulum] | several | - | - | -
KLMA_40176_OG_M1_M8_COPII_TransM_ERGL1B_sec_Sec12p_Sar1p_Sec23p_Sec24p_Bet1p_Bos1p_complex Pre budding complex forming for soluble proteins | H2O[endoplasmic reticulum] + GTP [endoplasmic reticulum] + KLMA_40176_OG_M1_M8 [endoplasmic reticulum] -> H+[endoplasmic reticulum] + GDP [endoplasmic reticulum] + phosphate [endoplasmic reticulum] + KLMA_40176_OG_M1_M8_COP_coated [endoplasmic reticulum] | several | - | - | -
KLMA_40176_OG_M1_M8_COPII_common_ERGLA_Sec12p_Sar1p_Sec23p_Sec24p_Erv29p COPII formation | KLMA_40176_OG_M1_M8_COP_coated [endoplasmic reticulum] -> KLMA 40176 OG M1 M8 COP coated [cytoplasm] | several | - | - | -
KLMA_40176_OG_M1_M8_COPII_common_ERGLA_Ypt1p_Uso1p_bug1p_Bet3p_Bet5p_Trs20p_Trs23p_Trs31p_Trs33p COPII fusion | H2O [cytoplasm] + GTP [cytoplasm] + KLMA 40176 OG M1 M8 COP coated [cytoplasm] -> H+ [cytoplasm] + phosphate [cytoplasm] + GDP [cytoplasm] + KLMA 40176 OG M1 M8[Golgi] [Golgi] | several | - | - | -
KLMA 40176 OG M1 M9 ERAD misfold sec Kar2p complex | 38 H2O[endoplasmic reticulum] + 38 ATP [endoplasmic reticulum] + KLMA_40176_OG_M1_M9 [endoplasmic reticulum] -> 38 H+[endoplasmic reticulum] + 38 phosphate [endoplasmic reticulum] + 38 ADP [endoplasmic reticulum] + KLMA_40176_OG_M1_M9_misf [endoplasmic reticulum] | several | - | - | -
KLMA_40176_OG_M1_M9_ER demanosylation_s_ERAD3A_sec_Mns1p_complex | 11 H2O[endoplasmic reticulum] + KLMA_40176_OG_M1_M9_misf_G1 [endoplasmic reticulum] -> 11 D-mannose [endoplasmic reticulum] + KLMA_40176_OG_M1_M9_misf_G2 [endoplasmic reticulum] | several | - | - | -
KLMA_40176_OG_M1_M9_ERNG_FL_NG_Htm1p_Pdi1P complex ER demanosylation | 11 H2O[endoplasmic reticulum] + KLMA_40176_OG_M1_M9_misf_G2 [endoplasmic reticulum] -> 11 D-mannose [endoplasmic reticulum] + KLMA_40176_OG_M1_M9_misf_G3 [endoplasmic reticulum] | several | - | - | -
KLMA 40176 OG M1 M9 cycle accumulation sec acc kar2p complex | 380 H2O[endoplasmic reticulum] + 380 ATP [endoplasmic reticulum] + KLMA_40176_OG_M1_M9_misf2 [endoplasmic reticulum] -> 380 H+[endoplasmic reticulum] + 380 phosphate [endoplasmic reticulum] + 380 ADP [endoplasmic reticulum] + KLMA_40176_OG_M1_M9_misfolding_acc [endoplasmic reticulum] | several | - | - | -
KLMA 40179 OG M1 ERAD misfold sec Kar2p complex | 15 H2O[endoplasmic reticulum] + 15 ATP [endoplasmic reticulum] + KLMA_40179_OG_M1 [endoplasmic reticulum] -> 15 H+[endoplasmic reticulum] + 15 phosphate [endoplasmic reticulum] + 15 ADP [endoplasmic reticulum] + KLMA_40179_OG_M1_misf [endoplasmic reticulum] | several | - | - | -
KLMA 40179 OG M1 cycle accumulation sec acc kar2p complex | 150 H2O[endoplasmic reticulum] + 150 ATP [endoplasmic reticulum] + KLMA_40179_OG_M1_misf2 [endoplasmic reticulum] -> 150 H+[endoplasmic reticulum] + 150 phosphate [endoplasmic reticulum] + 150 ADP [endoplasmic reticulum] + KLMA_40179_OG_M1_misfolding_acc [endoplasmic reticulum] | several | - | - | -
KLMA_40179_OG_M1_COPII_TransM_ERGL1B_sec_Sec12p_Sar1p_Sec23p_Sec24p_Bet1p_Bos1p_complex Pre budding complex forming for soluble proteins | H2O[endoplasmic reticulum] + GTP [endoplasmic reticulum] + KLMA_40179_OG_M1 [endoplasmic reticulum] -> H+[endoplasmic reticulum] + GDP [endoplasmic reticulum] + phosphate [endoplasmic reticulum] + KLMA_40179_OG_M1_COP_coated [endoplasmic reticulum] | several | - | - | -
KLMA_40179_OG_M1_COPII_common_ERGLA_Sec12p_Sar1p_Sec23p_Sec24p_Erv29p COPII formation | KLMA_40179_OG_M1_COP_coated [endoplasmic reticulum] -> KLMA 40179 OG M1 COP coated [cytoplasm] | several | - | - | -
KLMA_40179_OG_M1_COPII_common_ERGLA_Ypt1p_Uso1p_bug1p_Bet3p_Bet5p_Trs20p_Trs23p_Trs31p_Trs33p COPII fusion | H2O [cytoplasm] + GTP [cytoplasm] + KLMA 40179 OG M1 COP coated [cytoplasm] -> H+ [cytoplasm] + phosphate [cytoplasm] + GDP [cytoplasm] + KLMA 40179 OG M1[Golgi] [Golgi] | several | - | - | -
KLMA_40217_OG_M1_ERNG_FLI_NG_Cwh41p_complex ER Glycan trimming I | 5 H2O[endoplasmic reticulum] + KLMA_40217_OG_M1_G3M9 [endoplasmic reticulum] -> 5 D-glucose[endoplasmic reticulum] + KLMA_40217_OG_M1_G2M9 [endoplasmic reticulum] | several | - | - | -
KLMA_40217_OG_M1_ERNG_FLII_NG_Rot2p_complex ER Glycan trimming II | 5 H2O[endoplasmic reticulum] + KLMA_40217_OG_M1_G2M9 [endoplasmic reticulum] -> 5 D-glucose[endoplasmic reticulum] + KLMA_40217_OG_M1_G1M9 [endoplasmic reticulum] | several | - | - | -
KLMA_40217_OG_M1_ERNG_FLIII_NG_Rot2p_complex ER Glycan trimming III | 5 H2O[endoplasmic reticulum] + KLMA_40217_OG_M1_G1M9 [endoplasmic reticulum] -> 5 D-glucose[endoplasmic reticulum] + KLMA_40217_OG_M1_M9 [endoplasmic reticulum] | several | - | - | -
KLMA_40217_OG_M1_ERNG_FLIV_NG_Mns1p_complex ER demanosylation I | 5 H2O[endoplasmic reticulum] + KLMA_40217_OG_M1_M9 [endoplasmic reticulum] -> 5 D-mannose [endoplasmic reticulum] + KLMA_40217_OG_M1_M8 [endoplasmic reticulum] | several | - | - | -
KLMA_40217_OG_M1_M8_COPII_TransM_ERGL1B_sec_Sec12p_Sar1p_Sec23p_Sec24p_Bet1p_Bos1p_complex Pre budding complex forming for soluble proteins | H2O[endoplasmic reticulum] + GTP [endoplasmic reticulum] + KLMA_40217_OG_M1_M8 [endoplasmic reticulum] -> H+[endoplasmic reticulum] + GDP [endoplasmic reticulum] + phosphate [endoplasmic reticulum] + KLMA_40217_OG_M1_M8_COP_coated [endoplasmic reticulum] | several | - | - | -
KLMA_40217_OG_M1_M8_COPII_common_ERGLA_Sec12p_Sar1p_Sec23p_Sec24p_Erv29p COPII formation | KLMA_40217_OG_M1_M8_COP_coated [endoplasmic reticulum] -> KLMA 40217 OG M1 M8 COP coated [cytoplasm] | several | - | - | -
KLMA_40217_OG_M1_M8_COPII_common_ERGLA_Ypt1p_Uso1p_bug1p_Bet3p_Bet5p_Trs20p_Trs23p_Trs31p_Trs33p COPII fusion | H2O [cytoplasm] + GTP [cytoplasm] + KLMA 40217 OG M1 M8 COP coated [cytoplasm] -> H+ [cytoplasm] + phosphate [cytoplasm] + GDP [cytoplasm] + KLMA 40217 OG M1 M8[Golgi] [Golgi] | several | - | - | -
KLMA 40217 OG M1 M9 ERAD misfold sec Kar2p complex | 25 H2O[endoplasmic reticulum] + 25 ATP [endoplasmic reticulum] + KLMA_40217_OG_M1_M9 [endoplasmic reticulum] -> 25 H+[endoplasmic reticulum] + 25 phosphate [endoplasmic reticulum] + 25 ADP [endoplasmic reticulum] + KLMA_40217_OG_M1_M9_misf [endoplasmic reticulum] | several | - | - | -
KLMA_40217_OG_M1_M9_ER demanosylation_s_ERAD3A_sec_Mns1p_complex | 5 H2O[endoplasmic reticulum] + KLMA_40217_OG_M1_M9_misf_G1 [endoplasmic reticulum] -> 5 D-mannose [endoplasmic reticulum] + KLMA_40217_OG_M1_M9_misf_G2 [endoplasmic reticulum] | several | - | - | -
KLMA_40217_OG_M1_M9_ERNG_FL_NG_Htm1p_Pdi1P complex ER demanosylation | 5 H2O[endoplasmic reticulum] + KLMA_40217_OG_M1_M9_misf_G2 [endoplasmic reticulum] -> 5 D-mannose [endoplasmic reticulum] + KLMA_40217_OG_M1_M9_misf_G3 [endoplasmic reticulum] | several | - | - | -
KLMA 40217 OG M1 M9 cycle accumulation sec acc kar2p complex | 250 H2O[endoplasmic reticulum] + 250 ATP [endoplasmic reticulum] + KLMA_40217_OG_M1_M9_misf2 [endoplasmic reticulum] -> 250 H+[endoplasmic reticulum] + 250 phosphate [endoplasmic reticulum] + 250 ADP [endoplasmic reticulum] + KLMA_40217_OG_M1_M9_misfolding_acc [endoplasmic reticulum] | several | - | - | -
KLMA 40244 ERAD misfold sec Kar2p complex | 37 H2O[endoplasmic reticulum] + 37 ATP [endoplasmic reticulum] + KLMA_40244 [endoplasmic reticulum] -> 37 H+[endoplasmic reticulum] + 37 phosphate [endoplasmic reticulum] + 37 ADP [endoplasmic reticulum] + KLMA_40244_misf [endoplasmic reticulum] | several | - | - | -
KLMA 40244 cycle accumulation sec acc kar2p complex | 370 H2O[endoplasmic reticulum] + 370 ATP [endoplasmic reticulum] + KLMA_40244_misf2 [endoplasmic reticulum] -> 370 H+[endoplasmic reticulum] + 370 phosphate [endoplasmic reticulum] + 370 ADP [endoplasmic reticulum] + KLMA_40244_misfolding_acc [endoplasmic reticulum] | several | - | - | -
KLMA_40244_COPII_TransM_ERGL1B_sec_Sec12p_Sar1p_Sec23p_Sec24p_Bet1p_Bos1p_complex Pre budding complex forming for soluble proteins | H2O[endoplasmic reticulum] + GTP [endoplasmic reticulum] + KLMA_40244 [endoplasmic reticulum] -> H+[endoplasmic reticulum] + GDP [endoplasmic reticulum] + phosphate [endoplasmic reticulum] + KLMA_40244_COP_coated [endoplasmic reticulum] | several | - | - | -
KLMA_40244_COPII_common_ERGLA_Sec12p_Sar1p_Sec23p_Sec24p_Erv29p COPII formation | KLMA_40244_COP_coated [endoplasmic reticulum] -> KLMA 40244 COP coated [cytoplasm] | several | - | - | -
KLMA_40244_COPII_common_ERGLA_Ypt1p_Uso1p_bug1p_Bet3p_Bet5p_Trs20p_Trs23p_Trs31p_Trs33p COPII fusion | H2O [cytoplasm] + GTP [cytoplasm] + KLMA 40244 COP coated [cytoplasm] -> H+ [cytoplasm] + phosphate [cytoplasm] + GDP [cytoplasm] + KLMA_40244[Golgi] [Golgi] | several | - | - | -
KLMA 40245 ERAD misfold sec Kar2p complex | 38 H2O[endoplasmic reticulum] + 38 ATP [endoplasmic reticulum] + KLMA_40245 [endoplasmic reticulum] -> 38 H+[endoplasmic reticulum] + 38 phosphate [endoplasmic reticulum] + 38 ADP [endoplasmic reticulum] + KLMA_40245_misf [endoplasmic reticulum] | several | - | - | -
KLMA 40245 cycle accumulation sec acc kar2p complex | 380 H2O[endoplasmic reticulum] + 380 ATP [endoplasmic reticulum] + KLMA_40245_misf2 [endoplasmic reticulum] -> 380 H+[endoplasmic reticulum] + 380 phosphate [endoplasmic reticulum] + 380 ADP [endoplasmic reticulum] + KLMA_40245_misfolding_acc [endoplasmic reticulum] | several | - | - | -
KLMA_40245_COPII_TransM_ERGL1B_sec_Sec12p_Sar1p_Sec23p_Sec24p_Bet1p_Bos1p_complex Pre budding complex forming for soluble proteins | H2O[endoplasmic reticulum] + GTP [endoplasmic reticulum] + KLMA_40245 [endoplasmic reticulum] -> H+[endoplasmic reticulum] + GDP [endoplasmic reticulum] + phosphate [endoplasmic reticulum] + KLMA_40245_COP_coated [endoplasmic reticulum] | several | - | - | -
KLMA_40245_COPII_common_ERGLA_Sec12p_Sar1p_Sec23p_Sec24p_Erv29p COPII formation | KLMA_40245_COP_coated [endoplasmic reticulum] -> KLMA 40245 COP coated [cytoplasm] | several | - | - | -
KLMA_40245_COPII_common_ERGLA_Ypt1p_Uso1p_bug1p_Bet3p_Bet5p_Trs20p_Trs23p_Trs31p_Trs33p COPII fusion | H2O [cytoplasm] + GTP [cytoplasm] + KLMA 40245 COP coated [cytoplasm] -> H+ [cytoplasm] + phosphate [cytoplasm] + GDP [cytoplasm] + KLMA_40245[Golgi] [Golgi] | several | - | - | -
KLMA_40257_ERNG_FLI_NG_Cwh41p_complex ER Glycan trimming I | 2 H2O[endoplasmic reticulum] + KLMA_40257_G3M9 [endoplasmic reticulum] -> 2 D-glucose[endoplasmic reticulum] + KLMA_40257_G2M9 [endoplasmic reticulum] | several | - | - | -
KLMA_40257_ERNG_FLII_NG_Rot2p_complex ER Glycan trimming II | 2 H2O[endoplasmic reticulum] + KLMA_40257_G2M9 [endoplasmic reticulum] -> 2 D-glucose[endoplasmic reticulum] + KLMA_40257_G1M9 [endoplasmic reticulum] | several | - | - | -
KLMA_40257_ERNG_FLIII_NG_Rot2p_complex ER Glycan trimming III | 2 H2O[endoplasmic reticulum] + KLMA_40257_G1M9 [endoplasmic reticulum] -> 2 D-glucose[endoplasmic reticulum] + KLMA_40257_M9 [endoplasmic reticulum] | several | - | - | -
KLMA_40257_ERNG_FLIV_NG_Mns1p_complex ER demanosylation I | 2 H2O[endoplasmic reticulum] + KLMA_40257_M9 [endoplasmic reticulum] -> 2 D-mannose [endoplasmic reticulum] + KLMA_40257_M8 [endoplasmic reticulum] | several | - | - | -
KLMA_40257_M8_COPII_TransM_ERGL1B_sec_Sec12p_Sar1p_Sec23p_Sec24p_Bet1p_Bos1p_complex Pre budding complex forming for soluble proteins | H2O[endoplasmic reticulum] + GTP [endoplasmic reticulum] + KLMA_40257_M8 [endoplasmic reticulum] -> H+[endoplasmic reticulum] + GDP [endoplasmic reticulum] + phosphate [endoplasmic reticulum] + KLMA_40257_M8_COP_coated [endoplasmic reticulum] | several | - | - | -
KLMA_40257_M8_COPII_common_ERGLA_Sec12p_Sar1p_Sec23p_Sec24p_Erv29p COPII formation | KLMA_40257_M8_COP_coated [endoplasmic reticulum] -> KLMA 40257 M8 COP coated [cytoplasm] | several | - | - | -
KLMA_40257_M8_COPII_common_ERGLA_Ypt1p_Uso1p_bug1p_Bet3p_Bet5p_Trs20p_Trs23p_Trs31p_Trs33p COPII fusion | H2O [cytoplasm] + GTP [cytoplasm] + KLMA 40257 M8 COP coated [cytoplasm] -> H+ [cytoplasm] + phosphate [cytoplasm] + GDP [cytoplasm] + KLMA 40257 M8[Golgi] [Golgi] | several | - | - | -
KLMA 40257 M9 ERAD misfold sec Kar2p complex | 19 H2O[endoplasmic reticulum] + 19 ATP [endoplasmic reticulum] + KLMA_40257_M9 [endoplasmic reticulum] -> 19 H+[endoplasmic reticulum] + 19 phosphate [endoplasmic reticulum] + 19 ADP [endoplasmic reticulum] + KLMA_40257_M9_misf [endoplasmic reticulum] | several | - | - | -
KLMA_40257_M9_ER demanosylation_s_ERAD3A_sec_Mns1p_complex | 2 H2O[endoplasmic reticulum] + KLMA_40257_M9_misf_G1 [endoplasmic reticulum] -> 2 D-mannose [endoplasmic reticulum] + KLMA_40257_M9_misf_G2 [endoplasmic reticulum] | several | - | - | -
KLMA_40257_M9_ERNG_FL_NG_Htm1p_Pdi1P complex ER demanosylation | 2 H2O[endoplasmic reticulum] + KLMA_40257_M9_misf_G2 [endoplasmic reticulum] -> 2 D-mannose [endoplasmic reticulum] + KLMA_40257_M9_misf_G3 [endoplasmic reticulum] | several | - | - | -
KLMA 40257 M9 cycle accumulation sec acc kar2p complex | 190 H2O[endoplasmic reticulum] + 190 ATP [endoplasmic reticulum] + KLMA_40257_M9_misf2 [endoplasmic reticulum] -> 190 H+[endoplasmic reticulum] + 190 phosphate [endoplasmic reticulum] + 190 ADP [endoplasmic reticulum] + KLMA_40257_M9_misfolding_acc [endoplasmic reticulum] | several | - | - | -
KLMA 40266 ERAD misfold sec Kar2p complex | 20 H2O[endoplasmic reticulum] + 20 ATP [endoplasmic reticulum] + KLMA_40266 [endoplasmic reticulum] -> 20 H+[endoplasmic reticulum] + 20 phosphate [endoplasmic reticulum] + 20 ADP [endoplasmic reticulum] + KLMA_40266_misf [endoplasmic reticulum] | several | - | - | -
KLMA 40266 cycle accumulation sec acc kar2p complex | 200 H2O[endoplasmic reticulum] + 200 ATP [endoplasmic reticulum] + KLMA_40266_misf2 [endoplasmic reticulum] -> 200 H+[endoplasmic reticulum] + 200 phosphate [endoplasmic reticulum] + 200 ADP [endoplasmic reticulum] + KLMA_40266_misfolding_acc [endoplasmic reticulum] | several | - | - | -
KLMA_40266_s_COPII_normal_ERGL1A_sec_Sec12p_Sar1p_Sec23p_Sec24p_Erv29p_Bet1p_Bos1p_complex Pre budding complex forming for soluble proteins | H2O[endoplasmic reticulum] + GTP [endoplasmic reticulum] + KLMA_40266 [endoplasmic reticulum] -> H+[endoplasmic reticulum] + GDP [endoplasmic reticulum] + phosphate [endoplasmic reticulum] + KLMA_40266_COP_coated [endoplasmic reticulum] | several | - | - | -
KLMA_40266_COPII_common_ERGLA_Sec12p_Sar1p_Sec23p_Sec24p_Erv29p COPII formation | KLMA_40266_COP_coated [endoplasmic reticulum] -> KLMA 40266 COP coated [cytoplasm] | several | - | - | -
KLMA_40266_COPII_common_ERGLA_Ypt1p_Uso1p_bug1p_Bet3p_Bet5p_Trs20p_Trs23p_Trs31p_Trs33p COPII fusion | H2O [cytoplasm] + GTP [cytoplasm] + KLMA 40266 COP coated [cytoplasm] -> H+ [cytoplasm] + phosphate [cytoplasm] + GDP [cytoplasm] + KLMA_40266[Golgi] [Golgi] | several | - | - | -
KLMA_40267_OG_M1_ERNG_FLI_NG_Cwh41p_complex ER Glycan trimming I | 2 H2O[endoplasmic reticulum] + KLMA_40267_OG_M1_G3M9 [endoplasmic reticulum] -> 2 D-glucose[endoplasmic reticulum] + KLMA_40267_OG_M1_G2M9 [endoplasmic reticulum] | several | - | - | -
KLMA_40267_OG_M1_ERNG_FLII_NG_Rot2p_complex ER Glycan trimming II | 2 H2O[endoplasmic reticulum] + KLMA_40267_OG_M1_G2M9 [endoplasmic reticulum] -> 2 D-glucose[endoplasmic reticulum] + KLMA_40267_OG_M1_G1M9 [endoplasmic reticulum] | several | - | - | -
KLMA_40267_OG_M1_ERNG_FLIII_NG_Rot2p_complex ER Glycan trimming III | 2 H2O[endoplasmic reticulum] + KLMA_40267_OG_M1_G1M9 [endoplasmic reticulum] -> 2 D-glucose[endoplasmic reticulum] + KLMA_40267_OG_M1_M9 [endoplasmic reticulum] | several | - | - | -
KLMA_40267_OG_M1_ERNG_FLIV_NG_Mns1p_complex ER demanosylation I | 2 H2O[endoplasmic reticulum] + KLMA_40267_OG_M1_M9 [endoplasmic reticulum] -> 2 D-mannose [endoplasmic reticulum] + KLMA_40267_OG_M1_M8 [endoplasmic reticulum] | several | - | - | -
KLMA_40267_OG_M1_M8_COPII_TransM_ERGL1B_sec_Sec12p_Sar1p_Sec23p_Sec24p_Bet1p_Bos1p_complex Pre budding complex forming for soluble proteins | H2O[endoplasmic reticulum] + GTP [endoplasmic reticulum] + KLMA_40267_OG_M1_M8 [endoplasmic reticulum] -> H+[endoplasmic reticulum] + GDP [endoplasmic reticulum] + phosphate [endoplasmic reticulum] + KLMA_40267_OG_M1_M8_COP_coated [endoplasmic reticulum] | several | - | - | -
KLMA_40267_OG_M1_M8_COPII_common_ERGLA_Sec12p_Sar1p_Sec23p_Sec24p_Erv29p COPII formation | KLMA_40267_OG_M1_M8_COP_coated [endoplasmic reticulum] -> KLMA 40267 OG M1 M8 COP coated [cytoplasm] | several | - | - | -
KLMA_40267_OG_M1_M8_COPII_common_ERGLA_Ypt1p_Uso1p_bug1p_Bet3p_Bet5p_Trs20p_Trs23p_Trs31p_Trs33p COPII fusion | H2O [cytoplasm] + GTP [cytoplasm] + KLMA 40267 OG M1 M8 COP coated [cytoplasm] -> H+ [cytoplasm] + phosphate [cytoplasm] + GDP [cytoplasm] + KLMA 40267 OG M1 M8[Golgi] [Golgi] | several | - | - | -
KLMA 40267 OG M1 M9 ERAD misfold sec Kar2p complex | 12 H2O[endoplasmic reticulum] + 12 ATP [endoplasmic reticulum] + KLMA_40267_OG_M1_M9 [endoplasmic reticulum] -> 12 H+[endoplasmic reticulum] + 12 phosphate [endoplasmic reticulum] + 12 ADP [endoplasmic reticulum] + KLMA_40267_OG_M1_M9_misf [endoplasmic reticulum] | several | - | - | -
KLMA_40267_OG_M1_M9_ER demanosylation_s_ERAD3A_sec_Mns1p_complex | 2 H2O[endoplasmic reticulum] + KLMA_40267_OG_M1_M9_misf_G1 [endoplasmic reticulum] -> 2 D-mannose [endoplasmic reticulum] + KLMA_40267_OG_M1_M9_misf_G2 [endoplasmic reticulum] | several | - | - | -
KLMA_40267_OG_M1_M9_ERNG_FL_NG_Htm1p_Pdi1P complex ER demanosylation | 2 H2O[endoplasmic reticulum] + KLMA_40267_OG_M1_M9_misf_G2 [endoplasmic reticulum] -> 2 D-mannose [endoplasmic reticulum] + KLMA_40267_OG_M1_M9_misf_G3 [endoplasmic reticulum] | several | - | - | -
KLMA 40267 OG M1 M9 cycle accumulation sec acc kar2p complex | 120 H2O[endoplasmic reticulum] + 120 ATP [endoplasmic reticulum] + KLMA_40267_OG_M1_M9_misf2 [endoplasmic reticulum] -> 120 H+[endoplasmic reticulum] + 120 phosphate [endoplasmic reticulum] + 120 ADP [endoplasmic reticulum] + KLMA_40267_OG_M1_M9_misfolding_acc [endoplasmic reticulum] | several | - | - | -
dummyER_DSB_GPI_GPI transfer using sugar and lipid dispatched from misfolded GPI protein_GPIR_complex | 0.0394251 6-O-2-O-alpha-D-mannosyl-(1-2)-{alpha-D-mannosyl-2-O-((2-aminoethyl)phosphoryl)-(1-2)-alpha-D-mannosyl-(1-6)-2-O-((2-aminoethyl)phosphoryl)-alpha-D-mannosyl-(1-4)-alpha-D-glucosaminyl}-O-inositol-P-ceramide C (C26) [endoplasmic reticulum] + dummyER_DSB [endoplasmic reticulum] -> 0.0394251 H2O[endoplasmic reticulum] + dummyER_DSB_GPI_G6 [endoplasmic reticulum] | several | - | - | -
dummyER_DSB_GPI_G6_OG_EROG_Pmt2p_Pmt5p_Pmt1p_Pmt6p_Pmt4p_Pmt3p_complex ER O-glycosylation | 0.17299 dolichyl D-mannosyl phosphate [endoplasmic reticulum] + dummyER_DSB_GPI_G6 [endoplasmic reticulum] -> 0.17299 dolichyl phosphate[endoplasmic reticulum] + dummyER_DSB_GPI_G6_OG_M1 [endoplasmic reticulum] | several | - | - | -
dummyER_DSB_GPI_G6_OG_M1_ERNG_NG_OSTC_complex ER N-glycosylation | 0.332242 Glucose(3)Mannose(9)GlucoseNAc(2)-PP-dolichol [endoplasmic reticulum] + dummyER_DSB_GPI_G6_OG_M1 [endoplasmic reticulum] -> 0.332242 dolichyl phosphate[endoplasmic reticulum] + dummyER_DSB_GPI_G6_OG_M1_G3M9 [endoplasmic reticulum] | several | - | - | -

Subsystem: Transport